Cardiolipin Biosynthesis CL(18:1(9Z)/18:1(11Z)/18:2(9Z,12Z)/18:2(9Z,12Z)) (SMP0070892, PW071908)

Organism: Mus musculus
Category: Metabolic

Description:
Cardiolipin (CL) is an important component of the inner mitochondrial membrane where it constitutes about 20% of the total lipid composition. It is essential for the optimal function of numerous enzymes that are involved in mitochondrial energy metabolism (Wikipedia). Cardiolipin biosynthesis occurs mainly in the mitochondria, but there also exists an alternative synthesis route for CDP-diacylglycerol that takes place in the endoplasmic reticulum. This second route may supplement this pathway. All membrane-localized enzymes are coloured dark green in the image. First, dihydroxyacetone phosphate (or glycerone phosphate) from glycolysis is used by the cytosolic enzyme glycerol-3-phosphate dehydrogenase [NAD(+)] to synthesize sn-glycerol 3-phosphate. Second, the mitochondrial outer membrane enzyme glycerol-3-phosphate acyltransferase esterifies an acyl-group to the sn-1 position of sn-glycerol 3-phosphate to form 1-acyl-sn-glycerol 3-phosphate (lysophosphatidic acid or LPA). Third, the enzyme 1-acyl-sn-glycerol-3-phosphate acyltransferase converts LPA into phosphatidic acid (PA or 1,2-diacyl-sn-glycerol 3-phosphate) by esterifying an acyl-group to the sn-2 position of the glycerol backbone. PA is then transferred to the inner mitochondrial membrane to continue cardiolipin synthesis. Fourth, magnesium-dependent phosphatidate cytidylyltransferase catalyzes the conversion of PA into CDP-diacylglycerol. Fifth, CDP-diacylglycerol--glycerol-3-phosphate 3-phosphatidyltransferase synthesizes phosphatidylglycerophosphate (PGP). Sixth, phosphatidylglycerophosphatase and protein-tyrosine phosphatase dephosphorylates PGP to form phosphatidylglycerol (PG). Last, cardiolipin synthase catalyzes the synthesis of cardiolipin by transferring a phosphatidyl group from a second CDP-diacylglycerol to PG. It requires a divalent metal cation cofactor.

Proteins:
Glycerol-3-phosphate acyltransferase 1, mitochondrial (Gpam, Q61586); Phosphatidylglycerophosphatase and protein-tyrosine phosphatase 1 (Ptpmt1, Q66GT5); CDP-diacylglycerol--glycerol-3-phosphate 3-phosphatidyltransferase, mitochondrial (Pgs1, Q8BHF7); Phosphatidate cytidylyltransferase 2 (Cds2, Q99L43); 1-acyl-sn-glycerol-3-phosphate acyltransferase epsilon (Agpat5, Q9D1E8); Cardiolipin synthase (CMP-forming) (Crls1, Q80ZM8); Glycerol-3-phosphate dehydrogenase [NAD(+)], cytoplasmic (Gpd1, P13707)

Metabolites:
CDP-DG(18:1(9Z)/18:1(11Z)); CDP-DG(18:2(9Z,12Z)/18:2(9Z,12Z)); CL(18:1(9Z)/18:1(11Z)/18:2(9Z,12Z)/18:2(9Z,12Z)); Coenzyme A; Cytidine monophosphate; Cytidine triphosphate; Dihydroxyacetone phosphate; Glycerol 3-phosphate; Hydrogen Ion; LPA(18:1(9Z)/0:0); NAD; NADH; Oleoyl-CoA; PA(18:1(9Z)/18:1(11Z)); PG(18:1(9Z)/18:1(11Z)); PGP(18:1(9Z)/18:1(11Z)); Phosphate; Pyrophosphate; Water; cis-Vaccenoyl-CoA

Steps:
1. NADH + Dihydroxyacetone phosphate + Hydrogen Ion => NAD + Glycerol 3-phosphate; catalysed by Glycerol-3-phosphate dehydrogenase [NAD(+)], cytoplasmic (Gpd1)
2. Oleoyl-CoA + Glycerol 3-phosphate => Coenzyme A + LPA(18:1(9Z)/0:0); catalysed by Glycerol-3-phosphate acyltransferase 1, mitochondrial (Gpam)
3. LPA(18:1(9Z)/0:0) + cis-Vaccenoyl-CoA => Coenzyme A + PA(18:1(9Z)/18:1(11Z)); catalysed by 1-acyl-sn-glycerol-3-phosphate acyltransferase epsilon (Agpat5)
4. Transport: PA(18:1(9Z)/18:1(11Z)) [Mitochondrial Outer Membrane] => PA(18:1(9Z)/18:1(11Z)) [Mitochondrial Inner Membrane]
5. Cytidine triphosphate + PA(18:1(9Z)/18:1(11Z)) => CDP-DG(18:1(9Z)/18:1(11Z)) + Pyrophosphate; catalysed by Phosphatidate cytidylyltransferase 2 (Cds2); EC 2.7.7.41
6. CDP-DG(18:1(9Z)/18:1(11Z)) + Glycerol 3-phosphate => Cytidine monophosphate + PGP(18:1(9Z)/18:1(11Z)); catalysed by CDP-diacylglycerol--glycerol-3-phosphate 3-phosphatidyltransferase, mitochondrial (Pgs1); EC 2.7.8.5
7. Water + PGP(18:1(9Z)/18:1(11Z)) => PG(18:1(9Z)/18:1(11Z)) + Phosphate; catalysed by Phosphatidylglycerophosphatase and protein-tyrosine phosphatase 1 (Ptpmt1)
8. CDP-DG(18:2(9Z,12Z)/18:2(9Z,12Z)) + PG(18:1(9Z)/18:1(11Z)) => Cytidine monophosphate + CL(18:1(9Z)/18:1(11Z)/18:2(9Z,12Z)/18:2(9Z,12Z)); catalysed by Cardiolipin synthase (CMP-forming) (Crls1)

Linked pathways:
Glycolysis via Dihydroxyacetone phosphate